# Pentose and glucuronate interconversions - Azotobacter vinelandii CA6
KEGG pathway avd00040
Organism: Azotobacter vinelandii CA6 (Prokaryotes > Bacteria > other Gammaproteobacteria > Azotobacter)
Derived from the reference map by orthology, which does not show that the pathway is active here.
Class: Metabolism > Carbohydrate metabolism

## Reactions
* UDP-glucose <=> UDP-glucuronate. UDP-glucose + H2O + 2 NAD+ <=> UDP-glucuronate + 2 NADH + 2 H+ (R00286, EC 1.1.1.22). Catalysed by UDPglucose 6-dehydrogenase: AvCA6_12150, AvCA6_29960, AvCA6_27790.
* Xylitol <=> D-Xylulose. Xylitol + NAD+ <=> D-Xylulose + NADH + H+ (R01896, EC 1.1.1.9). Catalysed by D-xylulose reductase: AvCA6_16590, AvCA6_20290.
* D-Xylulose <=> D-Xylulose 5-phosphate. ATP + D-Xylulose <=> ADP + D-Xylulose 5-phosphate (R01639, EC 2.7.1.17). Catalysed by xylulokinase: mtlY (AvCA6_27320).
* D-Glucose 1-phosphate => UDP-glucose. UTP + D-Glucose 1-phosphate <=> Diphosphate + UDP-glucose (R00289, EC 2.7.7.9). Catalysed by UTP--glucose-1-phosphate uridylyltransferase: galU (AvCA6_24990).
* D-Xylose => D-Xylonolactone. D-Xylose + NAD+ <=> D-Xylonolactone + NADH + H+ (R01429, EC 1.1.1.175). Catalysed by D-xylose 1-dehydrogenase: AvCA6_51440.
* 2,5-Dioxopentanoate => 2-Oxoglutarate. 2,5-Dioxopentanoate + NADP+ + H2O <=> 2-Oxoglutarate + NADPH + H+ (R00264, EC 1.2.1.26). Catalysed by 2,5-dioxopentanoate dehydrogenase: AvCA6_05180, AvCA6_49290.
* D-Ribulose 5-phosphate <=> D-Xylulose 5-phosphate (R01529, EC 5.1.3.1). Catalysed by ribulose-phosphate 3-epimerase: rpe (AvCA6_46660).
